Threonine and Lysine Metabolism in an organism or community that the file does not name
Subsystem of microbacterium_CSC_031_model annotated_curated (pnnl-predictive-phenomics/concerto), a genome-scale metabolic model of an organism or community that the file does not name. It holds 17 reactions.
The model file names no subsystems; reactions are grouped by the subsystem or pathway that their identifiers have in BiGG, VMH, KEGG or MetaCyc, so a group may be only a fragment of its pathway.

1. Aspartate kinase, EC 2.7.2.4
   L-Aspartate + ATP <-> 4-Phospho-L-aspartate + ADP  (C_c)

2. Aspartate-semialdehyde dehydrogenase, EC 1.2.1.11
   L-Aspartate 4-semialdehyde [C_c] + NADP+ [cytosol] + Phosphate [C_c] <-> 4-Phospho-L-aspartate [C_c] + H+ [cytosol] + NADPH [cytosol]

3. L-allo-threonine dehydrogenase, EC 1.1.1.381
   L-Allo-threonine [C_c] + NADP+ [cytosol] <-> L-2-Amino-3-oxobutanoate [C_c] + H+ [cytosol] + NADPH [cytosol]

4. L-2-amino-3-oxobutanoate decarboxylation (spontaneous), EC 1.1.1.381
   L-2-Amino-3-oxobutanoate [C_c] + H+ [cytosol] -> Aminoacetone [C_c] + CO2 [C_c]

5. Homoserine dehydrogenase (NADPH), EC 1.1.1.3
   L-Homoserine [C_c] + NADP+ [cytosol] <-> L-Aspartate 4-semialdehyde [C_c] + H+ [cytosol] + NADPH [cytosol]

6. Dihydrodipicolinate synthase
   L-Aspartate 4-semialdehyde [C_c] + Pyruvate [C_c] -> 2,3-Dihydrodipicolinate [C_c] + 2 H2O [cytosol] + H+ [cytosol]

7. Dihydrodipicolinate reductase (NADPH), EC 1.3.1.26
   2,3-Dihydrodipicolinate [C_c] + H+ [cytosol] + NADPH [cytosol] -> NADP+ [cytosol] + 2,3,4,5-Tetrahydrodipicolinate [C_c]

8. Tetrahydrodipicolinate succinylase, EC 2.3.1.117
   H2O [cytosol] + Succinyl-CoA [C_c] + 2,3,4,5-Tetrahydrodipicolinate [C_c] -> CoA [C_c] + N-Succinyl-2-L-amino-6-oxoheptanedioate [C_c]

9. Succinyldiaminopimelate transaminase, EC 2.6.1.17
   2-Oxoglutarate + N-Succinyl-LL-2,6-diaminoheptanedioate <-> L-Glutamate + N-Succinyl-2-L-amino-6-oxoheptanedioate  (C_c)

10. Homoserine kinase, EC 2.7.1.39
   ATP [C_c] + L-Homoserine [C_c] -> ADP [C_c] + H+ [cytosol] + O-Phospho-L-homoserine [C_c]

11. Threonine synthase, EC 4.2.3.1
   H2O [cytosol] + O-Phospho-L-homoserine [C_c] -> Phosphate [C_c] + L-Threonine [C_c]

12. Threonine aldolase, EC 4.1.2.48, 4.1.2.5
   L-Threonine -> Acetaldehyde + Glycine  (C_c)

13. Succinyl-diaminopimelate desuccinylase, EC 3.5.1.18
   H2O [cytosol] + N-Succinyl-LL-2,6-diaminoheptanedioate [C_c] -> LL-2,6-Diaminoheptanedioate [C_c] + Succinate [C_c]

14. Diaminopimelate epimerase, EC 5.1.1.7
   LL-2,6-Diaminoheptanedioate <-> Meso-2,6-Diaminoheptanedioate  (C_c)

15. Diaminopimelate decarboxylase, EC 4.1.1.20
   Meso-2,6-Diaminoheptanedioate [C_c] + H+ [cytosol] -> CO2 [C_c] + L-Lysine [C_c]

16. Lysine decarboxylase, EC 4.1.1.18
   H+ [cytosol] + L-Lysine [C_c] -> 1,5-Diaminopentane [C_c] + CO2 [C_c]

17. L-allo-Threonine Aldolase
   L-Allo-threonine -> Acetaldehyde + Glycine  (C_c)